RBA model of TFA model of The Consensus Genome-Scale Metabolic Model of Yeast (SchubertP/DeleteriousGenes): SLIME reaction (part 1 of 2)
Organism: Saccharomyces cerevisiae S288C
199 reactions.

- ceramide-1 (C24) [Golgi] → 0.652142 ceramide backbone [Golgi] + 0.284483 C18:0 chain [cytoplasm] + 0.368644 C24:0 chain [cytoplasm]. ceramide-1 (C24) [Golgi] SLIME rxn, no gene assigned.
- 0.00808584 C16:0 chain + 0.0237302 C16:1 chain + 0.00226632 C18:0 chain + 0.00870664 C18:1 chain + 0.00022 C24:0 chain + 0.0002 C26:0 chain → lipid chain in the cytoplasm. lipid chain pseudoreaction, no gene assigned.
- 0.0162262 C16:0 chain + 0.0055962 C18:0 chain + 0.0226781 C18:1 chain → lipid chain in the cytoplasm. lipid chain pseudoreaction (anaerob), no gene assigned. Closed in the default model.
- ceramide-1 (C26) [Golgi] → 0.680196 ceramide backbone [Golgi] + 0.284483 C18:0 chain [cytoplasm] + 0.396698 C26:0 chain [cytoplasm]. ceramide-1 (C26) [Golgi] SLIME rxn, no gene assigned.
- ceramide-2 (C24) [Golgi] → 0.668141 ceramide backbone [Golgi] + 0.284483 C18:0 chain [cytoplasm] + 0.368644 C24:0 chain [cytoplasm]. ceramide-2 (C24) [Golgi] SLIME rxn, no gene assigned.
- ceramide-2 (C26) [Golgi] → 0.696195 ceramide backbone [Golgi] + 0.284483 C18:0 chain [cytoplasm] + 0.396698 C26:0 chain [cytoplasm]. ceramide-2 (C26) [Golgi] SLIME rxn, no gene assigned.
- ceramide-3 (C24) [Golgi] → 0.684141 ceramide backbone [Golgi] + 0.284483 C18:0 chain [cytoplasm] + 0.368644 C24:0 chain [cytoplasm]. ceramide-3 (C24) [Golgi] SLIME rxn, no gene assigned.
- ceramide-3 (C26) [Golgi] → 0.712194 ceramide backbone [Golgi] + 0.284483 C18:0 chain [cytoplasm] + 0.396698 C26:0 chain [cytoplasm]. ceramide-3 (C26) [Golgi] SLIME rxn, no gene assigned.
- ceramide-4 (C24) [Golgi] → 0.70014 ceramide backbone [Golgi] + 0.284483 C18:0 chain [cytoplasm] + 0.368644 C24:0 chain [cytoplasm]. ceramide-4 (C24) [Golgi] SLIME rxn, no gene assigned.
- ceramide-4 (C26) [Golgi] → 0.728194 ceramide backbone [Golgi] + 0.284483 C18:0 chain [cytoplasm] + 0.396698 C26:0 chain [cytoplasm]. ceramide-4 (C26) [Golgi] SLIME rxn, no gene assigned.
- ceramide-2' (C24) [Golgi] → 0.668141 ceramide backbone [Golgi] + 0.284483 C18:0 chain [cytoplasm] + 0.368644 C24:0 chain [cytoplasm]. ceramide-2' (C24) [Golgi] SLIME rxn, no gene assigned.
- ceramide-2' (C26) [Golgi] → 0.696195 ceramide backbone [Golgi] + 0.284483 C18:0 chain [cytoplasm] + 0.396698 C26:0 chain [cytoplasm]. ceramide-2' (C26) [Golgi] SLIME rxn, no gene assigned.
- cardiolipin (1-16:0, 2-16:1, 3-16:0, 4-16:1) [mitochondrial membrane] → 1.35185 cardiolipin backbone [mitochondrial membrane] + 0.512858 C16:0 chain [cytoplasm] + 0.508826 C16:1 chain [cytoplasm]. cardiolipin (1-16:0, 2-16:1, 3-16:0, 4-16:1) [mitochondrial membrane] SLIME rxn, no gene assigned.
- cardiolipin (1-16:0, 2-16:1, 3-16:0, 4-18:1) [mitochondrial membrane] → 1.37991 cardiolipin backbone [mitochondrial membrane] + 0.512858 C16:0 chain [cytoplasm] + 0.254413 C16:1 chain [cytoplasm] + 0.282467 C18:1 chain [cytoplasm]. cardiolipin (1-16:0, 2-16:1, 3-16:0, 4-18:1) [mitochondrial membrane] SLIME rxn, no gene assigned.
- cardiolipin (1-16:0, 2-16:1, 3-16:1, 4-16:1) [mitochondrial membrane] → 1.34782 cardiolipin backbone [mitochondrial membrane] + 0.256429 C16:0 chain [cytoplasm] + 0.763239 C16:1 chain [cytoplasm]. cardiolipin (1-16:0, 2-16:1, 3-16:1, 4-16:1) [mitochondrial membrane] SLIME rxn, no gene assigned.
- cardiolipin (1-16:0, 2-16:1, 3-16:1, 4-18:1) [mitochondrial membrane] → 1.37587 cardiolipin backbone [mitochondrial membrane] + 0.256429 C16:0 chain [cytoplasm] + 0.508826 C16:1 chain [cytoplasm] + 0.282467 C18:1 chain [cytoplasm]. cardiolipin (1-16:0, 2-16:1, 3-16:1, 4-18:1) [mitochondrial membrane] SLIME rxn, no gene assigned.
- cardiolipin (1-16:0, 2-16:1, 3-18:0, 4-16:1) [mitochondrial membrane] → 1.37991 cardiolipin backbone [mitochondrial membrane] + 0.256429 C16:0 chain [cytoplasm] + 0.508826 C16:1 chain [cytoplasm] + 0.284483 C18:0 chain [cytoplasm]. cardiolipin (1-16:0, 2-16:1, 3-18:0, 4-16:1) [mitochondrial membrane] SLIME rxn, no gene assigned.
- cardiolipin (1-16:0, 2-16:1, 3-18:1, 4-16:1) [mitochondrial membrane] → 1.37587 cardiolipin backbone [mitochondrial membrane] + 0.256429 C16:0 chain [cytoplasm] + 0.508826 C16:1 chain [cytoplasm] + 0.282467 C18:1 chain [cytoplasm]. cardiolipin (1-16:0, 2-16:1, 3-18:1, 4-16:1) [mitochondrial membrane] SLIME rxn, no gene assigned.
- cardiolipin (1-16:0, 2-16:1, 3-18:1, 4-18:1) [mitochondrial membrane] → 1.40393 cardiolipin backbone [mitochondrial membrane] + 0.256429 C16:0 chain [cytoplasm] + 0.254413 C16:1 chain [cytoplasm] + 0.564934 C18:1 chain [cytoplasm]. cardiolipin (1-16:0, 2-16:1, 3-18:1, 4-18:1) [mitochondrial membrane] SLIME rxn, no gene assigned.
- cardiolipin (1-16:0, 2-18:1, 3-16:0, 4-16:1) [mitochondrial membrane] → 1.37991 cardiolipin backbone [mitochondrial membrane] + 0.512858 C16:0 chain [cytoplasm] + 0.254413 C16:1 chain [cytoplasm] + 0.282467 C18:1 chain [cytoplasm]. cardiolipin (1-16:0, 2-18:1, 3-16:0, 4-16:1) [mitochondrial membrane] SLIME rxn, no gene assigned.
- cardiolipin (1-16:0, 2-18:1, 3-16:0, 4-18:1) [mitochondrial membrane] → 1.40796 cardiolipin backbone [mitochondrial membrane] + 0.512858 C16:0 chain [cytoplasm] + 0.564934 C18:1 chain [cytoplasm]. cardiolipin (1-16:0, 2-18:1, 3-16:0, 4-18:1) [mitochondrial membrane] SLIME rxn, no gene assigned.
- cardiolipin (1-16:0, 2-18:1, 3-16:1, 4-16:1) [mitochondrial membrane] → 1.37587 cardiolipin backbone [mitochondrial membrane] + 0.256429 C16:0 chain [cytoplasm] + 0.508826 C16:1 chain [cytoplasm] + 0.282467 C18:1 chain [cytoplasm]. cardiolipin (1-16:0, 2-18:1, 3-16:1, 4-16:1) [mitochondrial membrane] SLIME rxn, no gene assigned.
- cardiolipin (1-16:0, 2-18:1, 3-16:1, 4-18:1) [mitochondrial membrane] → 1.40393 cardiolipin backbone [mitochondrial membrane] + 0.256429 C16:0 chain [cytoplasm] + 0.254413 C16:1 chain [cytoplasm] + 0.564934 C18:1 chain [cytoplasm]. cardiolipin (1-16:0, 2-18:1, 3-16:1, 4-18:1) [mitochondrial membrane] SLIME rxn, no gene assigned.
- cardiolipin (1-16:0, 2-18:1, 3-18:0, 4-16:1) [mitochondrial membrane] → 1.40796 cardiolipin backbone [mitochondrial membrane] + 0.256429 C16:0 chain [cytoplasm] + 0.254413 C16:1 chain [cytoplasm] + 0.284483 C18:0 chain [cytoplasm] + 0.282467 C18:1 chain [cytoplasm]. cardiolipin (1-16:0, 2-18:1, 3-18:0, 4-16:1) [mitochondrial membrane] SLIME rxn, no gene assigned.
- cardiolipin (1-16:0, 2-18:1, 3-18:1, 4-16:1) [mitochondrial membrane] → 1.40393 cardiolipin backbone [mitochondrial membrane] + 0.256429 C16:0 chain [cytoplasm] + 0.254413 C16:1 chain [cytoplasm] + 0.564934 C18:1 chain [cytoplasm]. cardiolipin (1-16:0, 2-18:1, 3-18:1, 4-16:1) [mitochondrial membrane] SLIME rxn, no gene assigned.
- cardiolipin (1-16:0, 2-18:1, 3-18:1, 4-18:1) [mitochondrial membrane] → 1.43198 cardiolipin backbone [mitochondrial membrane] + 0.256429 C16:0 chain [cytoplasm] + 0.8474 C18:1 chain [cytoplasm]. cardiolipin (1-16:0, 2-18:1, 3-18:1, 4-18:1) [mitochondrial membrane] SLIME rxn, no gene assigned.
- cardiolipin (1-16:1, 2-16:1, 3-16:0, 4-16:1) [mitochondrial membrane] → 1.34984 cardiolipin backbone [mitochondrial membrane] + 0.256429 C16:0 chain [cytoplasm] + 0.763239 C16:1 chain [cytoplasm]. cardiolipin (1-16:1, 2-16:1, 3-16:0, 4-16:1) [mitochondrial membrane] SLIME rxn, no gene assigned.
- cardiolipin (1-16:1, 2-16:1, 3-16:0, 4-18:1) [mitochondrial membrane] → 1.37789 cardiolipin backbone [mitochondrial membrane] + 0.256429 C16:0 chain [cytoplasm] + 0.508826 C16:1 chain [cytoplasm] + 0.282467 C18:1 chain [cytoplasm]. cardiolipin (1-16:1, 2-16:1, 3-16:0, 4-18:1) [mitochondrial membrane] SLIME rxn, no gene assigned.
- cardiolipin (1-16:1, 2-16:1, 3-16:1, 4-16:1) [mitochondrial membrane] → 1.3458 cardiolipin backbone [mitochondrial membrane] + 1.01765 C16:1 chain [cytoplasm]. cardiolipin (1-16:1, 2-16:1, 3-16:1, 4-16:1) [mitochondrial membrane] SLIME rxn, no gene assigned.
- cardiolipin (1-16:1, 2-16:1, 3-16:1, 4-18:1) [mitochondrial membrane] → 1.37386 cardiolipin backbone [mitochondrial membrane] + 0.763239 C16:1 chain [cytoplasm] + 0.282467 C18:1 chain [cytoplasm]. cardiolipin (1-16:1, 2-16:1, 3-16:1, 4-18:1) [mitochondrial membrane] SLIME rxn, no gene assigned.
- cardiolipin (1-16:1, 2-16:1, 3-18:0, 4-16:1) [mitochondrial membrane] → 1.37789 cardiolipin backbone [mitochondrial membrane] + 0.763239 C16:1 chain [cytoplasm] + 0.284483 C18:0 chain [cytoplasm]. cardiolipin (1-16:1, 2-16:1, 3-18:0, 4-16:1) [mitochondrial membrane] SLIME rxn, no gene assigned.
- cardiolipin (1-16:1, 2-16:1, 3-18:1, 4-16:1) [mitochondrial membrane] → 1.37386 cardiolipin backbone [mitochondrial membrane] + 0.763239 C16:1 chain [cytoplasm] + 0.282467 C18:1 chain [cytoplasm]. cardiolipin (1-16:1, 2-16:1, 3-18:1, 4-16:1) [mitochondrial membrane] SLIME rxn, no gene assigned.
- cardiolipin (1-16:1, 2-16:1, 3-18:1, 4-18:1) [mitochondrial membrane] → 1.40191 cardiolipin backbone [mitochondrial membrane] + 0.508826 C16:1 chain [cytoplasm] + 0.564934 C18:1 chain [cytoplasm]. cardiolipin (1-16:1, 2-16:1, 3-18:1, 4-18:1) [mitochondrial membrane] SLIME rxn, no gene assigned.
- cardiolipin (1-16:1, 2-18:1, 3-16:0, 4-16:1) [mitochondrial membrane] → 1.37789 cardiolipin backbone [mitochondrial membrane] + 0.256429 C16:0 chain [cytoplasm] + 0.508826 C16:1 chain [cytoplasm] + 0.282467 C18:1 chain [cytoplasm]. cardiolipin (1-16:1, 2-18:1, 3-16:0, 4-16:1) [mitochondrial membrane] SLIME rxn, no gene assigned.
- cardiolipin (1-16:1, 2-18:1, 3-16:0, 4-18:1) [mitochondrial membrane] → 1.40594 cardiolipin backbone [mitochondrial membrane] + 0.256429 C16:0 chain [cytoplasm] + 0.254413 C16:1 chain [cytoplasm] + 0.564934 C18:1 chain [cytoplasm]. cardiolipin (1-16:1, 2-18:1, 3-16:0, 4-18:1) [mitochondrial membrane] SLIME rxn, no gene assigned.
- cardiolipin (1-16:1, 2-18:1, 3-16:1, 4-16:1) [mitochondrial membrane] → 1.37386 cardiolipin backbone [mitochondrial membrane] + 0.763239 C16:1 chain [cytoplasm] + 0.282467 C18:1 chain [cytoplasm]. cardiolipin (1-16:1, 2-18:1, 3-16:1, 4-16:1) [mitochondrial membrane] SLIME rxn, no gene assigned.
- cardiolipin (1-16:1, 2-18:1, 3-16:1, 4-18:1) [mitochondrial membrane] → 1.40191 cardiolipin backbone [mitochondrial membrane] + 0.508826 C16:1 chain [cytoplasm] + 0.564934 C18:1 chain [cytoplasm]. cardiolipin (1-16:1, 2-18:1, 3-16:1, 4-18:1) [mitochondrial membrane] SLIME rxn, no gene assigned.
- cardiolipin (1-16:1, 2-18:1, 3-18:0, 4-16:1) [mitochondrial membrane] → 1.40594 cardiolipin backbone [mitochondrial membrane] + 0.508826 C16:1 chain [cytoplasm] + 0.284483 C18:0 chain [cytoplasm] + 0.282467 C18:1 chain [cytoplasm]. cardiolipin (1-16:1, 2-18:1, 3-18:0, 4-16:1) [mitochondrial membrane] SLIME rxn, no gene assigned.
- cardiolipin (1-16:1, 2-18:1, 3-18:1, 4-16:1) [mitochondrial membrane] → 1.40191 cardiolipin backbone [mitochondrial membrane] + 0.508826 C16:1 chain [cytoplasm] + 0.564934 C18:1 chain [cytoplasm]. cardiolipin (1-16:1, 2-18:1, 3-18:1, 4-16:1) [mitochondrial membrane] SLIME rxn, no gene assigned.
- cardiolipin (1-16:1, 2-18:1, 3-18:1, 4-18:1) [mitochondrial membrane] → 1.42997 cardiolipin backbone [mitochondrial membrane] + 0.254413 C16:1 chain [cytoplasm] + 0.8474 C18:1 chain [cytoplasm]. cardiolipin (1-16:1, 2-18:1, 3-18:1, 4-18:1) [mitochondrial membrane] SLIME rxn, no gene assigned.
- cardiolipin (1-18:0, 2-16:1, 3-16:0, 4-16:1) [mitochondrial membrane] → 1.37991 cardiolipin backbone [mitochondrial membrane] + 0.256429 C16:0 chain [cytoplasm] + 0.508826 C16:1 chain [cytoplasm] + 0.284483 C18:0 chain [cytoplasm]. cardiolipin (1-18:0, 2-16:1, 3-16:0, 4-16:1) [mitochondrial membrane] SLIME rxn, no gene assigned.
- cardiolipin (1-18:0, 2-16:1, 3-16:0, 4-18:1) [mitochondrial membrane] → 1.40796 cardiolipin backbone [mitochondrial membrane] + 0.256429 C16:0 chain [cytoplasm] + 0.254413 C16:1 chain [cytoplasm] + 0.284483 C18:0 chain [cytoplasm] + 0.282467 C18:1 chain [cytoplasm]. cardiolipin (1-18:0, 2-16:1, 3-16:0, 4-18:1) [mitochondrial membrane] SLIME rxn, no gene assigned.
- cardiolipin (1-18:0, 2-16:1, 3-16:1, 4-16:1) [mitochondrial membrane] → 1.37587 cardiolipin backbone [mitochondrial membrane] + 0.763239 C16:1 chain [cytoplasm] + 0.284483 C18:0 chain [cytoplasm]. cardiolipin (1-18:0, 2-16:1, 3-16:1, 4-16:1) [mitochondrial membrane] SLIME rxn, no gene assigned.
- cardiolipin (1-18:0, 2-16:1, 3-16:1, 4-18:1) [mitochondrial membrane] → 1.40393 cardiolipin backbone [mitochondrial membrane] + 0.508826 C16:1 chain [cytoplasm] + 0.284483 C18:0 chain [cytoplasm] + 0.282467 C18:1 chain [cytoplasm]. cardiolipin (1-18:0, 2-16:1, 3-16:1, 4-18:1) [mitochondrial membrane] SLIME rxn, no gene assigned.
- cardiolipin (1-18:0, 2-16:1, 3-18:0, 4-16:1) [mitochondrial membrane] → 1.40796 cardiolipin backbone [mitochondrial membrane] + 0.508826 C16:1 chain [cytoplasm] + 0.568965 C18:0 chain [cytoplasm]. cardiolipin (1-18:0, 2-16:1, 3-18:0, 4-16:1) [mitochondrial membrane] SLIME rxn, no gene assigned.
- cardiolipin (1-18:0, 2-16:1, 3-18:1, 4-16:1) [mitochondrial membrane] → 1.40393 cardiolipin backbone [mitochondrial membrane] + 0.508826 C16:1 chain [cytoplasm] + 0.284483 C18:0 chain [cytoplasm] + 0.282467 C18:1 chain [cytoplasm]. cardiolipin (1-18:0, 2-16:1, 3-18:1, 4-16:1) [mitochondrial membrane] SLIME rxn, no gene assigned.
- cardiolipin (1-18:0, 2-16:1, 3-18:1, 4-18:1) [mitochondrial membrane] → 1.43198 cardiolipin backbone [mitochondrial membrane] + 0.254413 C16:1 chain [cytoplasm] + 0.284483 C18:0 chain [cytoplasm] + 0.564934 C18:1 chain [cytoplasm]. cardiolipin (1-18:0, 2-16:1, 3-18:1, 4-18:1) [mitochondrial membrane] SLIME rxn, no gene assigned.
- cardiolipin (1-18:1, 2-16:1, 3-16:0, 4-16:1) [mitochondrial membrane] → 1.37789 cardiolipin backbone [mitochondrial membrane] + 0.256429 C16:0 chain [cytoplasm] + 0.508826 C16:1 chain [cytoplasm] + 0.282467 C18:1 chain [cytoplasm]. cardiolipin (1-18:1, 2-16:1, 3-16:0, 4-16:1) [mitochondrial membrane] SLIME rxn, no gene assigned.
- cardiolipin (1-18:1, 2-16:1, 3-16:0, 4-18:1) [mitochondrial membrane] → 1.40594 cardiolipin backbone [mitochondrial membrane] + 0.256429 C16:0 chain [cytoplasm] + 0.254413 C16:1 chain [cytoplasm] + 0.564934 C18:1 chain [cytoplasm]. cardiolipin (1-18:1, 2-16:1, 3-16:0, 4-18:1) [mitochondrial membrane] SLIME rxn, no gene assigned.
- cardiolipin (1-18:1, 2-16:1, 3-16:1, 4-16:1) [mitochondrial membrane] → 1.37386 cardiolipin backbone [mitochondrial membrane] + 0.763239 C16:1 chain [cytoplasm] + 0.282467 C18:1 chain [cytoplasm]. cardiolipin (1-18:1, 2-16:1, 3-16:1, 4-16:1) [mitochondrial membrane] SLIME rxn, no gene assigned.
- cardiolipin (1-18:1, 2-16:1, 3-16:1, 4-18:1) [mitochondrial membrane] → 1.40191 cardiolipin backbone [mitochondrial membrane] + 0.508826 C16:1 chain [cytoplasm] + 0.564934 C18:1 chain [cytoplasm]. cardiolipin (1-18:1, 2-16:1, 3-16:1, 4-18:1) [mitochondrial membrane] SLIME rxn, no gene assigned.
- cardiolipin (1-18:1, 2-16:1, 3-18:0, 4-16:1) [mitochondrial membrane] → 1.40594 cardiolipin backbone [mitochondrial membrane] + 0.508826 C16:1 chain [cytoplasm] + 0.284483 C18:0 chain [cytoplasm] + 0.282467 C18:1 chain [cytoplasm]. cardiolipin (1-18:1, 2-16:1, 3-18:0, 4-16:1) [mitochondrial membrane] SLIME rxn, no gene assigned.
- cardiolipin (1-18:1, 2-16:1, 3-18:1, 4-16:1) [mitochondrial membrane] → 1.40191 cardiolipin backbone [mitochondrial membrane] + 0.508826 C16:1 chain [cytoplasm] + 0.564934 C18:1 chain [cytoplasm]. cardiolipin (1-18:1, 2-16:1, 3-18:1, 4-16:1) [mitochondrial membrane] SLIME rxn, no gene assigned.
- cardiolipin (1-18:1, 2-16:1, 3-18:1, 4-18:1) [mitochondrial membrane] → 1.42997 cardiolipin backbone [mitochondrial membrane] + 0.254413 C16:1 chain [cytoplasm] + 0.8474 C18:1 chain [cytoplasm]. cardiolipin (1-18:1, 2-16:1, 3-18:1, 4-18:1) [mitochondrial membrane] SLIME rxn, no gene assigned.
- cardiolipin (1-18:1, 2-18:1, 3-16:0, 4-16:1) [mitochondrial membrane] → 1.40594 cardiolipin backbone [mitochondrial membrane] + 0.256429 C16:0 chain [cytoplasm] + 0.254413 C16:1 chain [cytoplasm] + 0.564934 C18:1 chain [cytoplasm]. cardiolipin (1-18:1, 2-18:1, 3-16:0, 4-16:1) [mitochondrial membrane] SLIME rxn, no gene assigned.
- cardiolipin (1-18:1, 2-18:1, 3-16:0, 4-18:1) [mitochondrial membrane] → 1.434 cardiolipin backbone [mitochondrial membrane] + 0.256429 C16:0 chain [cytoplasm] + 0.8474 C18:1 chain [cytoplasm]. cardiolipin (1-18:1, 2-18:1, 3-16:0, 4-18:1) [mitochondrial membrane] SLIME rxn, no gene assigned.
- cardiolipin (1-18:1, 2-18:1, 3-16:1, 4-16:1) [mitochondrial membrane] → 1.40191 cardiolipin backbone [mitochondrial membrane] + 0.508826 C16:1 chain [cytoplasm] + 0.564934 C18:1 chain [cytoplasm]. cardiolipin (1-18:1, 2-18:1, 3-16:1, 4-16:1) [mitochondrial membrane] SLIME rxn, no gene assigned.
- cardiolipin (1-18:1, 2-18:1, 3-16:1, 4-18:1) [mitochondrial membrane] → 1.42997 cardiolipin backbone [mitochondrial membrane] + 0.254413 C16:1 chain [cytoplasm] + 0.8474 C18:1 chain [cytoplasm]. cardiolipin (1-18:1, 2-18:1, 3-16:1, 4-18:1) [mitochondrial membrane] SLIME rxn, no gene assigned.
- cardiolipin (1-18:1, 2-18:1, 3-18:0, 4-16:1) [mitochondrial membrane] → 1.434 cardiolipin backbone [mitochondrial membrane] + 0.254413 C16:1 chain [cytoplasm] + 0.284483 C18:0 chain [cytoplasm] + 0.564934 C18:1 chain [cytoplasm]. cardiolipin (1-18:1, 2-18:1, 3-18:0, 4-16:1) [mitochondrial membrane] SLIME rxn, no gene assigned.
- cardiolipin (1-18:1, 2-18:1, 3-18:1, 4-16:1) [mitochondrial membrane] → 1.42997 cardiolipin backbone [mitochondrial membrane] + 0.254413 C16:1 chain [cytoplasm] + 0.8474 C18:1 chain [cytoplasm]. cardiolipin (1-18:1, 2-18:1, 3-18:1, 4-16:1) [mitochondrial membrane] SLIME rxn, no gene assigned.
- diglyceride (1-16:0, 2-16:1) [endoplasmic reticulum membrane] → 0.568922 diglyceride backbone [endoplasmic reticulum membrane] + 0.256429 C16:0 chain [cytoplasm] + 0.254413 C16:1 chain [cytoplasm]. diglyceride (1-16:0, 2-16:1) [endoplasmic reticulum membrane] SLIME rxn, no gene assigned.
- diglyceride (1-16:0, 2-18:1) [endoplasmic reticulum membrane] → 0.59496 diglyceride backbone [endoplasmic reticulum membrane] + 0.256429 C16:0 chain [cytoplasm] + 0.282467 C18:1 chain [cytoplasm]. diglyceride (1-16:0, 2-18:1) [endoplasmic reticulum membrane] SLIME rxn, no gene assigned.
- diglyceride (1-16:1, 2-16:1) [endoplasmic reticulum membrane] → 0.56489 diglyceride backbone [endoplasmic reticulum membrane] + 0.508826 C16:1 chain [cytoplasm]. diglyceride (1-16:1, 2-16:1) [endoplasmic reticulum membrane] SLIME rxn, no gene assigned.
- diglyceride (1-16:1, 2-18:1) [endoplasmic reticulum membrane] → 0.592944 diglyceride backbone [endoplasmic reticulum membrane] + 0.254413 C16:1 chain [cytoplasm] + 0.282467 C18:1 chain [cytoplasm]. diglyceride (1-16:1, 2-18:1) [endoplasmic reticulum membrane] SLIME rxn, no gene assigned.
- diglyceride (1-18:0, 2-16:1) [endoplasmic reticulum membrane] → 0.59496 diglyceride backbone [endoplasmic reticulum membrane] + 0.254413 C16:1 chain [cytoplasm] + 0.284483 C18:0 chain [cytoplasm]. diglyceride (1-18:0, 2-16:1) [endoplasmic reticulum membrane] SLIME rxn, no gene assigned.
- diglyceride (1-18:0, 2-18:1) [endoplasmic reticulum membrane] → 0.623014 diglyceride backbone [endoplasmic reticulum membrane] + 0.284483 C18:0 chain [cytoplasm] + 0.282467 C18:1 chain [cytoplasm]. diglyceride (1-18:0, 2-18:1) [endoplasmic reticulum membrane] SLIME rxn, no gene assigned.
- diglyceride (1-18:1, 2-16:1) [endoplasmic reticulum membrane] → 0.592944 diglyceride backbone [endoplasmic reticulum membrane] + 0.254413 C16:1 chain [cytoplasm] + 0.282467 C18:1 chain [cytoplasm]. diglyceride (1-18:1, 2-16:1) [endoplasmic reticulum membrane] SLIME rxn, no gene assigned.
- diglyceride (1-18:1, 2-18:1) [endoplasmic reticulum membrane] → 0.620998 diglyceride backbone [endoplasmic reticulum membrane] + 0.564934 C18:1 chain [cytoplasm]. diglyceride (1-18:1, 2-18:1) [endoplasmic reticulum membrane] SLIME rxn, no gene assigned.
- ergosterol → 0.396647 ergosterol backbone in the cytoplasm. ergosterol SLIME rxn, no gene assigned.
- 0.0065875 1-phosphatidyl-1D-myo-inositol backbone [cytoplasm] + 0.0064879 ergosterol ester backbone [cytoplasm] + 0.001411 fatty acid backbone [cytoplasm] + 0.0056728 phosphatidyl-L-serine backbone [cytoplasm] + 0.0245787 phosphatidylcholine backbone [cytoplasm] + 0.0066056 phosphatidylethanolamine backbone [cytoplasm] + 0.0065368 triglyceride backbone [cytoplasm] + 0.0253412 ergosterol backbone [cytoplasm] + 0.001 1-phosphatidyl-1D-myo-inositol 4-phosphate backbone mass fraction [cell envelope] + 0.001 1-phosphatidyl-1D-myo-inositol 4-phosphate backbone mass fraction [Golgi membrane] + 0.001 1-phosphatidyl-1D-myo-inositol 4,5-phosphate backbone mass fraction [cell envelope] + 0.001 GDP-alpha-D-mannose mass fraction [Golgi] + 0.001 dolichyl phosphate [cytoplasm] + 0.001 inositol-P-ceramide backbone [Golgi] → lipid backbone [cytoplasm]. lipid backbone pseudoreaction, no gene assigned.
- 0.0071025 1-phosphatidyl-1D-myo-inositol backbone [cytoplasm] + 0.0077413 ergosterol backbone [cytoplasm] + 0.0069951 ergosterol ester backbone [cytoplasm] + 0.0015213 fatty acid backbone [cytoplasm] + 0.0061163 phosphatidyl-L-serine backbone [cytoplasm] + 0.0265002 phosphatidylcholine backbone [cytoplasm] + 0.0071221 phosphatidylethanolamine backbone [cytoplasm] + 0.0070478 triglyceride backbone [cytoplasm] + 0.001 GDP-alpha-D-mannose mass fraction [Golgi] + 0.001 dolichyl phosphate [cytoplasm] → lipid backbone [cytoplasm]. lipid backbone pseudoreaction (anaerob), no gene assigned. Closed in the default model.
- H+ + palmitate → 0.255421 fatty acid backbone + 0.256429 C16:0 chain in the cytoplasm. palmitate [cytoplasm] SLIME rxn, no gene assigned.
- H+ + palmitoleate → 0.253405 fatty acid backbone + 0.254413 C16:1 chain in the cytoplasm. palmitoleate [cytoplasm] SLIME rxn, no gene assigned.
- inositol-P-ceramide A (C24) [Golgi] → 0.894264 inositol-P-ceramide backbone [Golgi] + 0.284483 C18:0 chain [cytoplasm] + 0.368644 C24:0 chain [cytoplasm]. inositol-P-ceramide A (C24) [Golgi] SLIME rxn, no gene assigned.
- inositol-P-ceramide A (C26) [Golgi] → 0.922318 inositol-P-ceramide backbone [Golgi] + 0.284483 C18:0 chain [cytoplasm] + 0.396698 C26:0 chain [cytoplasm]. inositol-P-ceramide A (C26) [Golgi] SLIME rxn, no gene assigned.
- inositol-P-ceramide B (C24) [Golgi] → 0.910264 inositol-P-ceramide backbone [Golgi] + 0.284483 C18:0 chain [cytoplasm] + 0.368644 C24:0 chain [cytoplasm]. inositol-P-ceramide B (C24) [Golgi] SLIME rxn, no gene assigned.
- inositol-P-ceramide B (C26) [Golgi] → 0.938317 inositol-P-ceramide backbone [Golgi] + 0.284483 C18:0 chain [cytoplasm] + 0.396698 C26:0 chain [cytoplasm]. inositol-P-ceramide B (C26) [Golgi] SLIME rxn, no gene assigned.
- inositol-P-ceramide C (C24) [Golgi] → 0.926263 inositol-P-ceramide backbone [Golgi] + 0.284483 C18:0 chain [cytoplasm] + 0.368644 C24:0 chain [cytoplasm]. inositol-P-ceramide C (C24) [Golgi] SLIME rxn, no gene assigned.
- inositol-P-ceramide C (C26) [Golgi] → 0.954317 inositol-P-ceramide backbone [Golgi] + 0.284483 C18:0 chain [cytoplasm] + 0.396698 C26:0 chain [cytoplasm]. inositol-P-ceramide C (C26) [Golgi] SLIME rxn, no gene assigned.
- inositol-P-ceramide D (C24) [Golgi] → 0.942262 inositol-P-ceramide backbone [Golgi] + 0.284483 C18:0 chain [cytoplasm] + 0.368644 C24:0 chain [cytoplasm]. inositol-P-ceramide D (C24) [Golgi] SLIME rxn, no gene assigned.
- inositol-P-ceramide D (C26) [Golgi] → 0.970316 inositol-P-ceramide backbone [Golgi] + 0.284483 C18:0 chain [cytoplasm] + 0.396698 C26:0 chain [cytoplasm]. inositol-P-ceramide D (C26) [Golgi] SLIME rxn, no gene assigned.
- inositol-P-ceramide B' (C24) [Golgi] → 0.910264 inositol-P-ceramide backbone [Golgi] + 0.284483 C18:0 chain [cytoplasm] + 0.368644 C24:0 chain [cytoplasm]. inositol-P-ceramide B' (C24) [Golgi] SLIME rxn, no gene assigned.
- inositol-P-ceramide B' (C26) [Golgi] → 0.938317 inositol-P-ceramide backbone [Golgi] + 0.284483 C18:0 chain [cytoplasm] + 0.396698 C26:0 chain [cytoplasm]. inositol-P-ceramide B' (C26) [Golgi] SLIME rxn, no gene assigned.
- inositol phosphomannosylinositol phosphoceramide A (C24) [Golgi] → 1.29853 inositol phosphomannosylinositol phosphoceramide backbone [Golgi] + 0.284483 C18:0 chain [cytoplasm] + 0.368644 C24:0 chain [cytoplasm]. inositol phosphomannosylinositol phosphoceramide A (C24) [Golgi] SLIME rxn, no gene assigned.
- inositol phosphomannosylinositol phosphoceramide A (C26) [Golgi] → 1.32658 inositol phosphomannosylinositol phosphoceramide backbone [Golgi] + 0.284483 C18:0 chain [cytoplasm] + 0.396698 C26:0 chain [cytoplasm]. inositol phosphomannosylinositol phosphoceramide A (C26) [Golgi] SLIME rxn, no gene assigned.
- inositol phosphomannosylinositol phosphoceramide B (C24) [Golgi] → 1.31453 inositol phosphomannosylinositol phosphoceramide backbone [Golgi] + 0.284483 C18:0 chain [cytoplasm] + 0.368644 C24:0 chain [cytoplasm]. inositol phosphomannosylinositol phosphoceramide B (C24) [Golgi] SLIME rxn, no gene assigned.
- inositol phosphomannosylinositol phosphoceramide B (C26) [Golgi] → 1.34258 inositol phosphomannosylinositol phosphoceramide backbone [Golgi] + 0.284483 C18:0 chain [cytoplasm] + 0.396698 C26:0 chain [cytoplasm]. inositol phosphomannosylinositol phosphoceramide B (C26) [Golgi] SLIME rxn, no gene assigned.
- inositol phosphomannosylinositol phosphoceramide C (C24) [Golgi] → 1.33053 inositol phosphomannosylinositol phosphoceramide backbone [Golgi] + 0.284483 C18:0 chain [cytoplasm] + 0.368644 C24:0 chain [cytoplasm]. inositol phosphomannosylinositol phosphoceramide C (C24) [Golgi] SLIME rxn, no gene assigned.
- inositol phosphomannosylinositol phosphoceramide C (C26) [Golgi] → 1.35858 inositol phosphomannosylinositol phosphoceramide backbone [Golgi] + 0.284483 C18:0 chain [cytoplasm] + 0.396698 C26:0 chain [cytoplasm]. inositol phosphomannosylinositol phosphoceramide C (C26) [Golgi] SLIME rxn, no gene assigned.
- inositol phosphomannosylinositol phosphoceramide D (C24) [Golgi] → 1.34653 inositol phosphomannosylinositol phosphoceramide backbone [Golgi] + 0.284483 C18:0 chain [cytoplasm] + 0.368644 C24:0 chain [cytoplasm]. inositol phosphomannosylinositol phosphoceramide D (C24) [Golgi] SLIME rxn, no gene assigned.
- inositol phosphomannosylinositol phosphoceramide D (C26) [Golgi] → 1.37458 inositol phosphomannosylinositol phosphoceramide backbone [Golgi] + 0.284483 C18:0 chain [cytoplasm] + 0.396698 C26:0 chain [cytoplasm]. inositol phosphomannosylinositol phosphoceramide D (C26) [Golgi] SLIME rxn, no gene assigned.
- inositol phosphomannosylinositol phosphoceramide B' (C24) [Golgi] → 1.31453 inositol phosphomannosylinositol phosphoceramide backbone [Golgi] + 0.284483 C18:0 chain [cytoplasm] + 0.368644 C24:0 chain [cytoplasm]. inositol phosphomannosylinositol phosphoceramide B' (C24) [Golgi] SLIME rxn, no gene assigned.
- inositol phosphomannosylinositol phosphoceramide B' (C26) [Golgi] → 1.34258 inositol phosphomannosylinositol phosphoceramide backbone [Golgi] + 0.284483 C18:0 chain [cytoplasm] + 0.396698 C26:0 chain [cytoplasm]. inositol phosphomannosylinositol phosphoceramide B' (C26) [Golgi] SLIME rxn, no gene assigned.
- sn-2-acyl-1-lysophosphatidylinositol (16:1) [endoplasmic reticulum membrane] → 0.564567 sn-2-acyl-1-lysophosphatidylinositol backbone [endoplasmic reticulum membrane] + 0.254413 C16:1 chain [cytoplasm]. sn-2-acyl-1-lysophosphatidylinositol (16:1) [endoplasmic reticulum membrane] SLIME rxn, no gene assigned.
- sn-2-acyl-1-lysophosphatidylinositol (18:1) [endoplasmic reticulum membrane] → 0.592621 sn-2-acyl-1-lysophosphatidylinositol backbone [endoplasmic reticulum membrane] + 0.282467 C18:1 chain [cytoplasm]. sn-2-acyl-1-lysophosphatidylinositol (18:1) [endoplasmic reticulum membrane] SLIME rxn, no gene assigned.
- mannosylinositol phosphorylceramide A (C24) [Golgi] → 1.05641 mannosylinositol phosphorylceramide backbone [Golgi] + 0.284483 C18:0 chain [cytoplasm] + 0.368644 C24:0 chain [cytoplasm]. mannosylinositol phosphorylceramide A (C24) [Golgi] SLIME rxn, no gene assigned.
- mannosylinositol phosphorylceramide A (C26) [Golgi] → 1.08446 mannosylinositol phosphorylceramide backbone [Golgi] + 0.284483 C18:0 chain [cytoplasm] + 0.396698 C26:0 chain [cytoplasm]. mannosylinositol phosphorylceramide A (C26) [Golgi] SLIME rxn, no gene assigned.
- mannosylinositol phosphorylceramide B (C24) [Golgi] → 1.07241 mannosylinositol phosphorylceramide backbone [Golgi] + 0.284483 C18:0 chain [cytoplasm] + 0.368644 C24:0 chain [cytoplasm]. mannosylinositol phosphorylceramide B (C24) [Golgi] SLIME rxn, no gene assigned.
- mannosylinositol phosphorylceramide B (C26) [Golgi] → 1.10046 mannosylinositol phosphorylceramide backbone [Golgi] + 0.284483 C18:0 chain [cytoplasm] + 0.396698 C26:0 chain [cytoplasm]. mannosylinositol phosphorylceramide B (C26) [Golgi] SLIME rxn, no gene assigned.
- mannosylinositol phosphorylceramide C (C24) [Golgi] → 1.08841 mannosylinositol phosphorylceramide backbone [Golgi] + 0.284483 C18:0 chain [cytoplasm] + 0.368644 C24:0 chain [cytoplasm]. mannosylinositol phosphorylceramide C (C24) [Golgi] SLIME rxn, no gene assigned.